Membrane Lipid Metabolism in an organism or community that the file does not name
Subsystem of ModelinRefCondition_2ahhmp_c (bgoli/cbmpy-dev), a genome-scale metabolic model of an organism or community that the file does not name. It holds 3 reactions.
The model file names no subsystems; reactions are grouped by the subsystem or pathway that their identifiers have in BiGG, VMH, KEGG or MetaCyc, so a group may be only a fragment of its pathway.

- H+ + Malonyl-[acyl-carrier protein] + Acetyl-ACP → CO2 + Acetoacetyl-ACP + acyl carrier protein in the cytosol. beta-ketoacyl-ACP synthase (EC 2.3.1.-, 2.3.1.179, 2.3.1.180), no gene assigned.
- acyl carrier protein + Malonyl-CoA ⇌ Malonyl-[acyl-carrier protein] + CoA in the cytosol. Malonyl-CoA-ACP transacylase (EC 2.3.1.-, 2.3.1.0, 2.3.1.39), no gene assigned.
- H+ + Malonyl-[acyl-carrier protein] + Acetyl-CoA → CO2 + Acetoacetyl-ACP + CoA in the cytosol. beta-ketoacyl-ACP synthase (2) (EC 2.3.1.180), no gene assigned.